ROS detoxification in Acinetobacter baumannii ANC 4097
Subsystem of AGORA2 Acinetobacter baumannii ANC 4097, a genome-scale metabolic model of Acinetobacter baumannii ANC 4097, version 2.01. It holds 3 reactions and 8 genes.

1. Superoxide Dismutase (SPODM), EC 1.15.1.1
   2 H+ + 2 superoxide -> Hydrogen peroxide + O2  (cytosol)
   Genes: F912_RS19070 or F912_RS23135

2. hydrogen peroxide reductase (thioredoxin) (THIORDXi), EC 1.11.1.7
   Hydrogen peroxide + Reduced thioredoxin -> 2 H2O + Oxidized thioredoxin  (cytosol)
   Genes: F912_RS08865 or F912_RS22430

3. Hydrogen-Peroxide:Hydrogen-Peroxide Oxidoreductase Ec:1.11.1.6 (r0010)
   2 Hydrogen peroxide -> 2 H2O + O2  (cytosol)
   Genes: F912_RS13065 or F912_RS13395 or F912_RS07905 or F912_RS15240